Butanoate metabolism in Enterococcus faecalis 62
Subsystem of 936153.3 (emmamglass/PATHGENN), a genome-scale metabolic model of Enterococcus faecalis 62. It holds 6 reactions and 7 genes.
The model file names no subsystems; reactions are grouped by the subsystem or pathway that their identifiers have in BiGG, VMH, KEGG or MetaCyc, so a group may be only a fragment of its pathway.
Identifiers like efl:EF62_2040 are KEGG genes, often of other species, which seem to stand in for this genome's matching genes.

reaction | equation | compartment | EC | gene rule | PMID
Atp:Butanoate 1-Phosphotransferase | Butyrate + ATP <-> Butanoylphosphate + ADP | cytosol | 2.7.2.7 | efl:EF62_2040 | -
Butanoyl-Coa:Phosphate Butanoyltransferase | Phosphate + Butyryl-CoA <-> Butanoylphosphate + CoA | cytosol | 2.3.1.19 | ddf:DEFDS_1240 or efl:EF62_2041 | -
butanal dehydrogenase | Butanal + NAD + CoA <-> Butyryl-CoA + NADH + H+ | cytosol | 1.2.1.10, 1.2.1.57, 1.2.1.87 | efl:EF62_2006 or efl:EF62_1273 | -
rxn02527 | NADH + H+ + Butanal <-> n-Butanol + NAD | cytosol | 1.1.1.- | egv:EGCR1_11420 | -
ENZRXN-201-RXN | NADPH + H+ + Butanal <-> NADP + n-Butanol | cytosol | 1.1.1.- | egv:EGCR1_11420 | -
(S)-2-Hydroxy-2-Methyl-3-Oxobutanoate Carboxy-Lyase | H+ + (2S)-2-hydroxy-2-methyl-3-oxobutanoate -> (-)-acetoin + CO2 | cytosol | 4.1.1.5 | efa:EF1214 | -

Genes: efl:EF62_2040, efl:EF62_2006, efl:EF62_1273, egv:EGCR1_11420, efa:EF1214, ddf:DEFDS_1240, efl:EF62_2041